One subsystem of filtered-Reactions.tbl (DriesClose/Validation-PaRMMoSaHN), a genome-scale metabolic model of an organism or community that the file does not name: 5 reactions and 1 gene.

reaction | equation | compartment | EC | gene rule | PMID
GTP 7,8-8,9-dihydrolase | H2O + GTP => 2 H+ + Formate + 7,8-Dihydroneopterin 3'-triphosphate | cytosol | 3.5.4.16 | HFBJIN_13255 | -
formamidopyrimidine nucleoside triphosphate amidohydrolase | H2O + Formamidopyrimidine nucleoside triphosphate <=> H+ + Formate + 2,5-Diaminopyrimidine nucleoside triphosphate | cytosol | 3.5.4.16 | HFBJIN_13255 | -
2,5-Diaminopyrimidine nucleoside triphosphate mutase | 2,5-Diaminopyrimidine nucleoside triphosphate <=> 2,5-Diamino-6-(5'-triphosphoryl-3',4'-trihydroxy-2'-oxopentyl)- amino-4-oxopyrimidine | cytosol | 3.5.4.16 | HFBJIN_13255 | -
2-Amino-4-hydroxy-6-(erythro-1,2,3-trihydroxypropyl) dihydropteridine triphosphate hydrolase | 2,5-Diamino-6-(5'-triphosphoryl-3',4'-trihydroxy-2'-oxopentyl)- amino-4-oxopyrimidine => H2O + 7,8-Dihydroneopterin 3'-triphosphate | cytosol | 3.5.4.16 | HFBJIN_13255 | -
GTP 8,9-hydrolase | H2O + GTP => H+ + Formamidopyrimidine nucleoside triphosphate | cytosol | 3.5.4.16 | HFBJIN_13255 | -

Subsystem: erythro-tetrahydrobiopterin biosynthesis I